Nicotinate and nicotinamide metabolism in Corynebacterium ulcerans
Subsystem of 65058.66 (emmamglass/PATHGENN), a genome-scale metabolic model of Corynebacterium ulcerans. It holds 15 reactions and 15 genes.
The model file names no subsystems; reactions are grouped by the subsystem or pathway that their identifiers have in BiGG, VMH, KEGG or MetaCyc, so a group may be only a fragment of its pathway.
Gene identifiers with a prefix, such as saga:M5M_19155, appear to be sequence matches in KEGG and can belong to other species.

- Glycerone-phosphate + Iminoaspartate -> Quinolinate + 2 H2O + Phosphate + H+ in the cytosol. Quinolinate Synthase (EC 2.5.1.72), encoded by saga:M5M_19155.
- ATP + NAD <-> NADP + ADP + H+ in the cytosol. Rxnbwi-19.X (EC 2.7.1.23), encoded by cul:CULC22_01035.
- H2O + NAD -> Nicotinamide ribonucleotide + AMP + 2 H+ in the cytosol. NAD diphosphatase (EC 3.6.1.22, 3.6.1.9), encoded by cun:Cul210932_0623 or mpa:MAP_3299c.
- ATP + Nicotinamide ribonucleotide <-> NAD + PPi in the cytosol. Atp:Nicotinamide-Nucleotide Adenylyltransferase, Nucleus (EC 2.7.7.1, 2.7.7.18), encoded by cul:CULC22_01736 or mul:MUL_3692.
- H2O + Nicotinamide ribonucleotide <-> Phosphate + N-Ribosylnicotinamide in the cytosol. Nicotinamide ribonucleotide phosphohydrolase (EC 3.1.3.5), encoded by bln:Blon_2163.
- N-Ribosylnicotinamide + H2O -> Nicotinamide + beta-D-Ribofuranose + H+ in the cytosol. N-ribosylnicotinamide ribohydrolase (EC 3.2.2.-, 3.2.2.1), encoded by cuc:CULC809_01366 or cun:Cul210932_1973.
- H2O + Nicotinamide <-> NH3 + Niacin in the cytosol. Nicotinamidase (EC 3.5.1.19, 3.5.1.4), encoded by cul:CULC22_01813.
- PPi + Nicotinate ribonucleotide <-> PRPP + Niacin in the cytosol. Nicotinate Phosphoribosyltransferase (EC 2.4.2.11), encoded by cuc:CULC809_01734 or aaxa:NCTC10138_01451.
- Nicotinate D-ribonucleoside + Phosphate <-> H+ + Niacin + Ribose 1-phosphate in the cytosol. Nicotinate D-ribonucleoside:orthophosphate ribosyltransferase (EC 2.4.2.1), encoded by cul:CULC22_00209.
- Phosphate + N-Ribosylnicotinamide <-> H+ + Nicotinamide + Ribose 1-phosphate in the cytosol. N-Ribosylnicotinamide:orthophosphate ribosyltransferase (EC 2.4.2.1), encoded by cul:CULC22_00209.
- H2O + Nicotinamide ribonucleotide <-> NH3 + Nicotinate ribonucleotide in the cytosol. Nicotinamide-D-ribonucleotide amidohydrolase (EC 3.5.1.42), encoded by cun:Cul210932_1436.
- Deamido-NAD + H2O <-> AMP + 2 H+ + Nicotinate ribonucleotide in the cytosol. Deamino-NAD+ nucleotidohydrolase (EC 3.6.1.22, 3.6.1.9), encoded by cun:Cul210932_0623 or mpa:MAP_3299c.
- ATP + Nicotinate ribonucleotide -> PPi + Deamido-NAD in the cytosol. Atp:Nicotinamide-Nucleotide Adenylyltransferase, Nucleus (EC 2.7.7.1, 2.7.7.18), encoded by cul:CULC22_01736 or mul:MUL_3692.
- ATP + NH3 + Deamido-NAD -> NAD + PPi + AMP + 2 H+ in the cytosol. Nad(+) Synthetase (EC 6.3.1.5, 6.3.5.1), encoded by cun:Cul210932_1859.
- H2O + Nicotinate ribonucleotide -> Nicotinate D-ribonucleoside + Phosphate in the cytosol. Nicotinate D-ribonucleotide phosphohydrolase (EC 3.1.3.5), encoded by bln:Blon_2163.

Genes: saga:M5M_19155, cul:CULC22_01035, cun:Cul210932_0623, mpa:MAP_3299c, cuc:CULC809_01734, aaxa:NCTC10138_01451, cuc:CULC809_01366, cun:Cul210932_1973, cul:CULC22_01736, mul:MUL_3692, cul:CULC22_01813, cun:Cul210932_1859, bln:Blon_2163, cun:Cul210932_1436, cul:CULC22_00209